SGB_021 (petemeng/metagenomics-best-practices): L-tryptophan degradation VI (via tryptamine)
Organism: an organism or community that the file does not name
18 reactions and 1 gene.

1. Tryptamine:oxygen oxidoreductase(deaminating)(flavin-containing), EC 1.4.3.4
   H2O + O2 + Tryptamine → H2O2 + NH3 + Indoleacetaldehyde  (cytosol)
   Genes: SGB_021__k141_45756_6

2. Tyramine:oxygen oxidoreductase(deaminating)(flavin-containing), EC 1.4.3.4
   H2O + O2 + Tyramine → H2O2 + NH3 + 4-Hydroxyphenylacetaldehyde  (cytosol)
   Genes: SGB_021__k141_45756_6

3. Aminoacetone:oxygen oxidoreductase(deaminating)(flavin-containing), EC 1.4.3.4
   H2O + O2 + Aminoacetone → H2O2 + NH3 + 2-Oxopropanal  (cytosol)
   Genes: SGB_021__k141_45756_6

4. 4-[(1R)-2-Amino-1-hydroxyethyl]-1,2-benzenediol:oxygen oxidoreductase(deaminating)(flavin-containing), EC 1.4.3.4
   H2O + O2 + Arterenol → H2O2 + NH3 + 3,4-Dihydroxymandelaldehyde  (cytosol)
   Genes: SGB_021__k141_45756_6

5. Phenethylamine:oxygen oxidoreductase (deaminating), EC 1.4.3.4
   H2O + O2 + Phenethylamine → H2O2 + NH3 + alpha-Tolualdehyde  (cytosol)
   Genes: SGB_021__k141_45756_6

6. 5-Hydroxytryptamine:oxygen oxidoreductase(deaminating)(flavin-containing), EC 1.4.3.4
   H2O + O2 + Serotonin → H2O2 + NH3 + 5-Hydroxyindoleacetaldehyde  (cytosol)
   Genes: SGB_021__k141_45756_6

7. 4-[(1R)-1-Hydroxy-2-(methylamino)ethyl]-1,2-benzenediol:oxygen oxidoreductase(deaminating)(flavin-containing), EC 1.4.3.4
   H2O + O2 + L-Adrenaline → H2O2 + 3,4-Dihydroxymandelaldehyde + Methanamine  (cytosol)
   Genes: SGB_021__k141_45756_6

8. N-Acetylputrescine:oxygen oxidoreductase(deaminating)(flavin-containing), EC 1.4.3.4
   H2O + O2 + N-Acetylputrescine → H2O2 + NH3 + N4-Acetylaminobutanal  (cytosol)
   Genes: SGB_021__k141_45756_6

9. 4-(2-Aminoethyl)-1,2-benzenediol:oxygen oxidoreductase(deaminating)(flavin-containing), EC 1.4.3.4
   H2O + O2 + Dopamine → H2O2 + NH3 + Protocatechuatealdehyde  (cytosol)
   Genes: SGB_021__k141_45756_6

10. N-Methylhistamine:oxygen oxidoreductase (deaminating) (copper-containing), EC 1.4.3.4
   H2O + O2 + 3-Methylhistamine → H2O2 + NH3 + Methylimidazoleacetaldehyde  (cytosol)
   Genes: SGB_021__k141_45756_6

11. 3-Methoxytyramine:oxygen oxidoreductase (deaminating) (copper-containing), EC 1.4.3.4
   H2O + O2 + 3-Methoxytyramine → H2O2 + NH3 + 3-Methoxy-4-hydroxyphenylacetaldehyde  (cytosol)
   Genes: SGB_021__k141_45756_6

12. L-Normetanephrine:oxygen oxidoreductase (deaminating) (copper-containing), EC 1.4.3.4
   H2O + O2 + L-Normetanephrine → H2O2 + NH3 + 3-Methoxy-4-hydroxyphenylglycolaldehyde  (cytosol)
   Genes: SGB_021__k141_45756_6

13. L-Metanephrine:oxygen oxidoreductase (deaminating) (flavin-containing), EC 1.4.3.4
   H2O + O2 + L-Metanephrine → H2O2 + Methanamine + 3-Methoxy-4-hydroxyphenylglycolaldehyde  (cytosol)
   Genes: SGB_021__k141_45756_6

14. 3-Hydroxykynurenamine:oxygen oxidoreductase(deaminating)(flavin-containing), EC 1.4.3.4
   O2 + 3-Hydroxykynurenamine → H2O2 + NH3 + Quinoline-4,8-diol  (cytosol)
   Genes: SGB_021__k141_45756_6

15. 5-Hydroxykynurenamine:oxygen oxidoreductase(deaminating)(flavin-containing), EC 1.4.3.4
   O2 + 5-Hydroxykynurenamine → H2O2 + NH3 + Quinoline-4,6-diol  (cytosol)
   Genes: SGB_021__k141_45756_6

16. didemethylcitalopram:oxygen oxidoreductase(deaminating)(flavin-containing), EC 1.4.3.4
   H2O + O2 + Didemethylcitalopram → H2O2 + NH3 + Citalopram aldehyde  (cytosol)
   Genes: SGB_021__k141_45756_6

17. Citalopram:oxygen oxidoreductase(deaminating)(flavin-containing), EC 1.4.3.4
   H2O + O2 + Citalopram → H2O2 + Citalopram aldehyde + (CH3)2NH  (cytosol)
   Genes: SGB_021__k141_45756_6

18. Demethylcitalopram:oxygen oxidoreductase(deaminating)(flavin-containing), EC 1.4.3.4
   H2O + O2 + Demethylcitalopram → H2O2 + Methanamine + Citalopram aldehyde  (cytosol)
   Genes: SGB_021__k141_45756_6